# Phosphatidylcholine Biosynthesis PC(10:0/20:1(11Z)) (SMP0002550, PW002820)

Organism: Saccharomyces cerevisiae
Category: Metabolite Pathway / Metabolic

## Description
Phosphatidyl ethanolamine reacts with S-adenosylmethionine through a phosphatdylethanolamine N-methyltransferase resulting in the release of hydrogen ion and S-adenosylhomocysteine an a PE-NMe. The PE-NMe reacts with S'-adenosylmethionine through a phosphotidyl-N-methylethanolamine N-methyltransferase resulting in the release of hydrogen ion, s-adenosylhomocysteine and PE-NMe2. The PE-NMe2 reacts with s-adenosylmethionine through a phosphotidyl-N-methylethanolamine N-methyltransferase resuilting in the release of hydrogen ion, s-adenosylhomocysteine and PC

## Reactions
1. PE(10:0/20:1(11Z)) + S-Adenosylmethionine => S-Adenosylhomocysteine + Hydrogen Ion + PE-NMe(10:0/20:1(11Z)); enzyme: Phosphatidylethanolamine N-methyltransferase (CHO2); EC 2.1.1.17
2. PE-NMe(10:0/20:1(11Z)) + S-Adenosylmethionine => S-Adenosylhomocysteine + PE-NMe2(10:0/20:1(11Z)) + Hydrogen Ion; enzyme: Phosphatidyl-N-methylethanolamine N-methyltransferase (OPI3); EC 2.1.1.17,2.1.1.71
3. PE-NMe2(10:0/20:1(11Z)) + S-Adenosylmethionine => S-Adenosylhomocysteine + Hydrogen Ion + PC(10:0/20:1(11Z)); enzyme: Phosphatidyl-N-methylethanolamine N-methyltransferase (OPI3)

## Proteins
Phosphatidyl-N-methylethanolamine N-methyltransferase (OPI3, P05375); Phosphatidylethanolamine N-methyltransferase (CHO2, P05374)

## Metabolites
Hydrogen Ion; PC(10:0/20:1(11Z)); PE(10:0/20:1(11Z)); PE-NMe(10:0/20:1(11Z)); PE-NMe2(10:0/20:1(11Z)); S-Adenosylhomocysteine; S-Adenosylmethionine

## References
PMID 20656373, PMID 11115895, PMID 16246068, PMID 8585325, PMID 2445736, PMID 9169869, PMID 8840504, PMID 8641269